KBase model GCF_000317975.2: Phenylalanine, tyrosine and tryptophan biosynthesis
Organism: Carnobacterium maltaromaticum LMA28
18 reactions and 16 genes.
The model file names no subsystems; reactions are grouped by the subsystem or pathway that their identifiers have in BiGG, VMH, KEGG or MetaCyc, so a group may be only a fragment of its pathway.

- ATP + Shikimate <-> ADP + H+ + 3-phosphoshikimate in the cytosol. ATP:shikimate 3-phosphotransferase (EC 2.7.1.71), encoded by BN424_RS01180. KEGG R02412.
- Phosphoenolpyruvate + 3-phosphoshikimate <-> Phosphate + 5-O--1-Carboxyvinyl-3-phosphoshikimate in the cytosol. Phosphoenolpyruvate:3-phosphoshikimate 5-O-(1-carboxyvinyl)-transferase (EC 2.5.1.19), encoded by BN424_RS01175. KEGG R03460.
- 5-O--1-Carboxyvinyl-3-phosphoshikimate -> Phosphate + Chorismate in the cytosol. 5-O-(1-Carboxyvinyl)-3-phosphoshikimate phosphate-lyase (chorismate-forming) (EC 4.2.3.5), encoded by BN424_RS01165. KEGG R01714.
- L-Glutamine + Chorismate -> Pyruvate + L-Glutamate + H+ + Anthranilate in the cytosol. Chorismate pyruvate-lyase (amino-accepting) (EC 4.1.3.27), encoded by BN424_RS07875. KEGG R00986.
- Anthranilate + PRPP -> PPi + H+ + N-5-phosphoribosyl-anthranilate in the cytosol. N-(5-Phospho-D-ribosyl)anthranilate:pyrophosphate phosphoribosyl-transferase (EC 2.4.2.18), encoded by BN424_RS07870. KEGG R01073.
- N-5-phosphoribosyl-anthranilate <-> 1-(2-carboxyphenylamino)-1-deoxyribulose 5-phosphate in the cytosol. N-(5-Phospho-beta-D-ribosyl)anthranilate ketol-isomerase (EC 5.3.1.24), encoded by BN424_RS07860. KEGG R03509.
- H+ + 1-(2-carboxyphenylamino)-1-deoxyribulose 5-phosphate -> H2O + CO2 + Indoleglycerol phosphate in the cytosol. 1-(2-Carboxyphenylamino)-1-deoxy-D-ribulose-5-phosphate carboxy-lyase(cyclizing) (EC 4.1.1.48), encoded by BN424_RS07865. KEGG R03508.
- Indoleglycerol phosphate <-> Glyceraldehyde3-phosphate + indol in the cytosol. (1S,2R)-1-C-(indol-3-yl)glycerol 3-phosphate D-glyceraldehyde-3-phosphate-lyase (EC 4.1.2.8, 4.2.1.20), encoded by BN424_RS07855 and BN424_RS07850. KEGG R02340.
- L-Serine + indol -> H2O + L-Tryptophan in the cytosol. L-serine hydro-lyase (adding indole; L-tryptophan-forming) (EC 4.2.1.122, 4.2.1.20), encoded by BN424_RS07855 and BN424_RS07850. KEGG R00674.
- NH3 + Chorismate -> H2O + Pyruvate + H+ + Anthranilate in the cytosol. chorismate pyruvate-lyase (amino-accepting; anthranilate-forming) (EC 4.1.3.27), encoded by BN424_RS07875. KEGG R00985.
- Chorismate -> Prephenate in the cytosol. Chorismate pyruvatemutase (EC 5.4.99.5), no gene assigned. KEGG R01715.
- NAD + Prephenate -> NADH + CO2 + p-hydroxyphenylpyruvate in the cytosol. Prephenate:NAD+ oxidoreductase(decarboxylating) (EC 1.3.1.12), encoded by BN424_RS01170. KEGG R01728.
- NADP + Prephenate -> NADPH + CO2 + p-hydroxyphenylpyruvate in the cytosol. Prephenate:NADP+ oxidoreductase(decarboxylating) (EC 1.3.1.13), encoded by BN424_RS01170. KEGG R01730.
- H+ + Prephenate -> H2O + CO2 + Phenylpyruvate in the cytosol. prephenate hydro-lyase (decarboxylating; phenylpyruvate-forming) (EC 4.2.1.51, 4.2.1.91), encoded by BN424_RS01185. KEGG R01373.
- NADP + Shikimate <-> NADPH + H+ + 3-Dehydroshikimate in the cytosol. Shikimate:NADP+ 3-oxidoreductase (EC 1.1.1.25, 1.1.1.282), encoded by BN424_RS01150 and BN424_RS13585. KEGG R02413.
- H2O + Phosphoenolpyruvate + D-Erythrose4-phosphate -> Phosphate + DAHP in the cytosol. Phosphoenolpyruvate:D-erythrose-4-phosphate C-(1-carboxyvinyl)transferase (phosphate hydrolysing, 2-carboxy-2-oxoethyl-forming) (EC 2.5.1.54, 4.1.2.15), encoded by BN424_RS01155. KEGG R01826.
- DAHP -> Phosphate + 5-Dehydroquinate in the cytosol. 2-Dehydro-3-deoxy-D-arabino-heptonate 7-phosphate phosphate-lyase (cyclyzing) (EC 4.2.3.4), encoded by BN424_RS01160. KEGG R03083.
- 5-Dehydroquinate -> H2O + 3-Dehydroshikimate in the cytosol. 3-Dehydroquinate hydro-lyase (EC 4.2.1.10), encoded by BN424_RS13575. KEGG R03084.

Genes: BN424_RS07855, BN424_RS07850, BN424_RS01180, BN424_RS01170, BN424_RS01160, BN424_RS07875, BN424_RS01150, BN424_RS13585, BN424_RS01185, BN424_RS01165, BN424_RS07860, BN424_RS07870, BN424_RS01175, BN424_RS13575, BN424_RS01155, BN424_RS07865